One subsystem of AGORA2 Cronobacter sakazakii 680, a genome-scale metabolic model of Cronobacter sakazakii 680, version 2.01: 3 reactions and 5 genes.

- Adenine + 5-Phospho-alpha-D-ribose 1-diphosphate → AMP + Diphosphate in the cytosol. Adenine Phosphoribosyltransferase (EC 2.4.2.7, 2.4.2.8), encoded by apt or BN126_RS12245.
- Guanine + 5-Phospho-alpha-D-ribose 1-diphosphate → GMP + Diphosphate in the cytosol. Guanine Phosphoribosyltransferase (EC 2.4.2.22, 2.4.2.7, 2.4.2.8), encoded by BN126_RS16845.
- 5-Phospho-alpha-D-ribose 1-diphosphate + uracil → Diphosphate + UMP in the cytosol. uracil phosphoribosyltransferase (EC 2.4.2.9), encoded by (upp or BN126_RS03500) and unknown gene.

Subsystem: Nucleotide salvage pathway